One subsystem of ModelinRefCondition_sucsal_c (bgoli/cbmpy-dev), a genome-scale metabolic model of an organism or community that the file does not name: 11 reactions.
The model file names no subsystems; reactions are grouped by the subsystem or pathway that their identifiers have in BiGG, VMH, KEGG or MetaCyc, so a group may be only a fragment of its pathway.

1. iron (II) transport via ABC system (periplasm)
   ATP [cytosol] + H2O [cytosol] + Fe2+ [periplasm] → ADP [cytosol] + H+ [cytosol] + Phosphate [cytosol] + Fe2+ [cytosol]

2. Cobalt (Co+2) ABC transporter (periplasm)
   ATP [cytosol] + H2O [cytosol] + Co2+ [cytosol] → ADP [cytosol] + H+ [cytosol] + Phosphate [cytosol] + Co2+ [periplasm]

3. sulfate transport via ABC system (periplasm), EC 3.6.3.25
   ATP [cytosol] + H2O [cytosol] + Sulfate [periplasm] → ADP [cytosol] + H+ [cytosol] + Phosphate [cytosol] + Sulfate [cytosol]

4. sodium transport out via proton antiport (cytoplasm to periplasm)
   H+ [periplasm] + Sodium [cytosol] ⇌ H+ [cytosol] + Sodium [periplasm]

5. phosphate transport via ABC system (uptake, periplasm), EC 3.6.3.27
   ATP [cytosol] + H2O [cytosol] + Phosphate [periplasm] → ADP [cytosol] + H+ [cytosol] + 2 Phosphate [cytosol]

6. ammonia ireversible transport (periplasm)
   H+ [periplasm] + Ammonium [periplasm] → H+ [cytosol] + Ammonium [cytosol]

7. calcium (Ca+2) transport out via proton antiport (periplasm)
   H+ [periplasm] + Calcium [cytosol] → H+ [cytosol] + Calcium [periplasm]

8. magnesium (+2) transport in via P-type Atpase
   ATP [cytosol] + H2O [cytosol] + magnesium [periplasm] → ADP [cytosol] + H+ [cytosol] + Phosphate [cytosol] + magnesium [cytosol]

9. molybdate transport via ABC system (periplasm), EC 3.6.3.29
   ATP [cytosol] + H2O [cytosol] + Molybdate [periplasm] → ADP [cytosol] + H+ [cytosol] + Phosphate [cytosol] + Molybdate [cytosol]

10. Zinc (Zn+2) ABC transporter (periplasm), EC 3.6.3.5
   ATP [cytosol] + H2O [cytosol] + Zinc [cytosol] → ADP [cytosol] + H+ [cytosol] + Phosphate [cytosol] + Zinc [periplasm]

11. zinc (Zn+2) transport via ABC system (periplasm), EC 3.6.3.5
   ATP [cytosol] + H2O [cytosol] + Zinc [periplasm] → ADP [cytosol] + H+ [cytosol] + Phosphate [cytosol] + Zinc [cytosol]

Subsystem: Inorganic Ion Transport and Metabolism